One subsystem of TRUNC_100 (petemeng/metagenomics-best-practices), a genome-scale metabolic model of an organism or community that the file does not name: 8 reactions and 7 genes.

1. chorismate pyruvate-lyase (amino-accepting; anthranilate-forming), EC 4.1.3.27
   NH3 + Chorismate -> Pyruvate + H+ + H2O + Anthranilate  (cytosol)
   Genes: TRUNC_100__k141_13204_5 and TRUNC_100__k141_20443_52

2. N-(5-Phospho-D-ribosyl)anthranilate:pyrophosphate phosphoribosyl-transferase, EC 2.4.2.18
   PRPP + Anthranilate -> H+ + PPi + N-5-phosphoribosyl-anthranilate  (cytosol)
   Genes: TRUNC_100__k141_20443_51

3. N-(5-Phospho-beta-D-ribosyl)anthranilate ketol-isomerase, EC 5.3.1.24
   N-5-phosphoribosyl-anthranilate <-> 1-(2-carboxyphenylamino)-1-deoxyribulose 5-phosphate  (cytosol)
   Genes: TRUNC_100__k141_21507_18

4. 1-(2-Carboxyphenylamino)-1-deoxy-D-ribulose-5-phosphate carboxy-lyase(cyclizing), EC 4.1.1.48
   H+ + 1-(2-carboxyphenylamino)-1-deoxyribulose 5-phosphate -> CO2 + H2O + Indoleglycerol phosphate  (cytosol)
   Genes: TRUNC_100__k141_20443_50

5. (1S,2R)-1-C-(indol-3-yl)glycerol 3-phosphate D-glyceraldehyde-3-phosphate-lyase, EC 4.2.1.20
   Indoleglycerol phosphate <-> indol + Glyceraldehyde3-phosphate  (cytosol)
   Genes: TRUNC_100__k141_21507_16 and TRUNC_100__k141_21507_17

6. L-serine hydro-lyase (adding indole; L-tryptophan-forming), EC 4.2.1.20
   L-Serine + indol -> H2O + L-Tryptophan  (cytosol)
   Genes: TRUNC_100__k141_21507_16 and TRUNC_100__k141_21507_17

7. L-serine hydro-lyase [adding 1-C-(indol-3-yl)glycerol 3-phosphate; L-tryptophan and glyceraldehyde-3-phosphate-forming], EC 4.2.1.20
   L-Serine + Indoleglycerol phosphate -> H2O + L-Tryptophan + Glyceraldehyde3-phosphate  (cytosol)
   Genes: TRUNC_100__k141_21507_16 and TRUNC_100__k141_21507_17

8. Chorismate pyruvate-lyase (amino-accepting), EC 4.1.3.27
   L-Glutamine + Chorismate -> Pyruvate + H+ + L-Glutamate + Anthranilate  (cytosol)
   Genes: TRUNC_100__k141_13204_5 and TRUNC_100__k141_20443_52

Genes: TRUNC_100__k141_21507_16, TRUNC_100__k141_21507_17, TRUNC_100__k141_13204_5, TRUNC_100__k141_20443_52, TRUNC_100__k141_20443_51, TRUNC_100__k141_20443_50, TRUNC_100__k141_21507_18

Subsystem: TRPSYN-PWY2